The Consensus Genome-Scale Metabolic Model of Yeast (hongzhonglu/digital_cell_course): Arginine biosynthesis
Organism: Saccharomyces cerevisiae S288C
8 reactions and 7 genes.

- acetyl-CoA + L-glutamate ⇌ CoA + H+ + N-acetyl-L-glutamate in the mitochondrion. N-acteylglutamate synthase (EC 2.3.1.1, 2.3.1.35), encoded by ARG2 or ARG7.
- ATP + N-acetyl-L-glutamate → ADP + N-acetyl-L-gamma-glutamyl phosphate in the mitochondrion. acetylglutamate kinase (EC 1.2.1.38, 2.7.2.8), encoded by ARG56.
- H+ + N-acetyl-L-gamma-glutamyl phosphate + NADPH → 2-acetamido-5-oxopentanoate + NADP(+) + phosphate in the mitochondrion. N-acetyl-g-glutamyl-phosphate reductase (EC 1.2.1.38, 2.7.2.8), encoded by ARG56.
- 2-acetamido-5-oxopentanoate + L-glutamate → 2-oxoglutarate + N(2)-acetyl-L-ornithine in the mitochondrion. acteylornithine transaminase (EC 2.6.1.11), encoded by ARG8.
- L-glutamate + N(2)-acetyl-L-ornithine → N-acetyl-L-glutamate + ornithine in the mitochondrion. ornithine transacetylase (EC 2.3.1.1, 2.3.1.35), encoded by ARG7.
- carbamoyl phosphate + ornithine → H+ + L-citrulline + phosphate in the cytoplasm. ornithine carbamoyltransferase (EC 2.1.3.3), encoded by ARG3.
- ATP + L-aspartate + L-citrulline ⇌ (N(omega)-L-arginino)succinic acid + AMP + diphosphate + H+ in the cytoplasm. argininosuccinate synthase (EC 6.3.4.5), encoded by ARG1. PMID 35347. MetaNetX ID curated (PR #220)
- (N(omega)-L-arginino)succinic acid ⇌ fumarate + L-arginine in the cytoplasm. argininosuccinate lyase (EC 4.3.2.1), encoded by ARG4. MetaNetX ID curated (PR #220)